Bifidobacterium longum NCC2705 (yash-yadav-official/Community_FastSL), a genome-scale metabolic model of Bifidobacterium longum NCC2705: subsystems with one or two reactions

Tropane, piperidine and pyridine alkaloid biosynthesis
- L-allysine => H2O + H+ + 1-piperideine-6-carboxylate in the cytoplasm. 2-Aminoadipate 6-semialdehyde (EC 1.2.1.31, 1.4.1.18), no gene assigned.

beta-Alanine metabolism
- 4-Aminobutanal + H2O + NAD+ => 4-Aminobutanoate + 2 H+ + NADH in the cytoplasm. Aminobutyraldehyde Dehydrogenase (EC 1.2.1.-, 1.2.1.19, 1.2.1.3), encoded by 206672.9.peg.834.
- 4-Aminobutanal + H2O + NADP+ <=> 4-Aminobutanoate + 2 H+ + NADPH in the cytoplasm. 4-Aminobutyraldehyde:nad[c]+ oxidoreductase (EC 1.2.1.3), encoded by 206672.9.peg.834.

Glutathione metabolism
- L-cysteinylglycine + H2O => L-cysteine + Glycine in the cytoplasm. Alanyl Aminopeptidase (Cys-Gly) (EC 3.4.11.1, 3.4.11.2, 3.4.11.23, 3.4.13.-, 3.4.13.18), encoded by 206672.9.peg.1788 or 206672.9.peg.853 or 206672.9.peg.853 or 206672.9.peg.904.

Biotin metabolism
- Biotinyl-5-AMP + Diphosphate => ATP + Biotin + H+ in the cytoplasm. biotin-[acetyl-CoA-carboxylase] ligase, irreversible (EC 6.2.1.11, 6.3.4.9, 6.3.4.10, 6.3.4.11, 6.3.4.15), encoded by 206672.9.peg.1581.
- Holocarboxylase (biotin covalent bound to Lys residue of apoC) + ATP + Bicarbonate => ADP + Carboxybiotin-carboxyl-carrier protein + H+ + phosphate in the cytoplasm. biotin-carboxyl-carrier-protein:carbon-dioxide ligase (ADP-forming), encoded by 206672.9.peg.1581 and 206672.9.peg.1583.

Nitrogen metabolism
- Carbamate + 2 H+ <=> CO2 + Ammonium in the cytoplasm. carbamate hydro-lyase (EC 4.2.1.104), no gene assigned.

Heme synthesis
- Coproporphyrinogen III + 2 H+ + O2 => 2 CO2 + 2 H2O + Protoporphyrinogen IX in the cytoplasm. Coproporphyrinogen Oxidase (O2 Required) (EC 1.3.3.3), encoded by 206672.9.peg.541.

Cholesterol metabolism
- Dimethylallyl diphosphate + Isopentenyl diphosphate => Geranyl diphosphate + Diphosphate in the cytoplasm. Dimethylallyltranstransferase (EC 2.5.1.1), no gene assigned.
- Geranyl diphosphate + Isopentenyl diphosphate => Farnesyl diphosphate + Diphosphate in the cytoplasm. Geranyltranstransferase (EC 2.5.1.10), no gene assigned.

Nucleotide sugar metabolism
- dTTP + D-Glucose 1-phosphate + H+ => dTDP-glucose(2-) + Diphosphate in the cytoplasm. Glucose-1-Phosphate Thymidylyltransferase (EC 2.7.7.24), encoded by 206672.9.peg.963.
- dTDP-glucose(2-) => dTDP-4-dehydro-6-deoxy-alpha-D-glucose(2-) + H2O in the cytoplasm. DTDPglucose 4, 6-Dehydratase (EC 4.2.1.46), encoded by 206672.9.peg.1528 or 206672.9.peg.965.

Lipopolysaccharide biosynthesis
- phosphate + Sucrose <=> D-Fructose + D-Glucose 1-phosphate in the cytoplasm. Glucosyltransferase IV, reversible (EC 2.4.1.-), encoded by 206672.9.peg.1276.
- dTDP-4-dehydro-6-deoxy-L-mannose(2-) + H+ + NADPH <=> dTDP-L-rhamnose + NADP+ in the cytoplasm. dTDP-4-dehydrorhamnose reductase, reversible (EC 1.1.1.133), encoded by 206672.9.peg.964.

tRNA Charging
- ATP + L-glutamate(1-) + tRNA (Glu) => AMP + L-Glutamyl-tRNA(Glu) + Diphosphate in the cytoplasm. Glutamyl-tRNA synthetase (EC 6.1.1.17), encoded by 206672.9.peg.1212.

Tetrahydrobiopterin metabolism
- GTP + H2O => 7,8-dihydroneopterin 3-triphosphate(4-) + Formate + H+ in the cytoplasm. GTP Cyclohydrolase I (EC 3.5.4.16), encoded by 206672.9.peg.1738.

Miscellaneous
- CO2 + H2O <=> H+ + Bicarbonate in the cytoplasm. Carboxylic Acid Dissociation (EC 4.2.1.1), encoded by 206672.9.peg.1351.

Oxidative phosphorylation
- H2O + Diphosphate => H+ + 2 phosphate in the cytoplasm. Inorganic Diphosphatase (EC 3.6.1.1), encoded by 206672.9.peg.1131.

Lipoate metabolism
- ATP + Lipoate <=> lipoyl-AMP(1-) + Diphosphate in the cytoplasm. RE1944 (EC 2.3.1.65), encoded by 206672.9.peg.934.

Others
- 5-Hydroxyisourate + H2O <=> (R)-Allantoin + CO2 in the cytoplasm. RE3351C, no gene assigned.
- H2O + Peptide-L-methionine + Oxidized thioredoxin <=> Peptide-L-methionine (R)-S-oxide + Reduced thioredoxin in the cytoplasm. Peptide-methionine thioredoxin-disulfide S-oxidoreductase, encoded by 206672.9.peg.1308.

ROS detoxification
- Hydrogen peroxide + Reduced thioredoxin => 2 H2O + Oxidized thioredoxin in the cytoplasm. hydrogen peroxide reductase (thioredoxin) (EC 1.11.1.7), encoded by 206672.9.peg.942.

Sulfur metabolism
- H+ + NADPH + Oxidized thioredoxin <=> NADP+ + Reduced thioredoxin in the cytoplasm. Thioredoxin reductase (EC 1.8.1.9), encoded by 206672.9.peg.1380.